Transport in Eubacterium sp. CAG:156
Subsystem of 1262880.0 (lanl/friendlyNets), a genome-scale metabolic model of Eubacterium sp. CAG:156. It holds 75 reactions and 65 genes.
The model file names no subsystems; reactions are grouped by the subsystem or pathway that their identifiers have in BiGG, VMH, KEGG or MetaCyc, so a group may be only a fragment of its pathway.

1. D-galactose transport via ABC system
   Galactose [extracellular space] + H2O [cytosol] + ATP [cytosol] => Galactose [cytosol] + ADP [cytosol] + Phosphate [cytosol] + H+ [cytosol]
   Genes: CDA28723.1 or CDA28729.1 or CDA28728.1 or CDA28727.1

2. L-methionine R-oxide transport via ABC system
   L-methionine R-oxide [extracellular space] + H2O [cytosol] + ATP [cytosol] => L-methionine R-oxide [cytosol] + ADP [cytosol] + Phosphate [cytosol] + H+ [cytosol]
   Genes: CDA28877.1 and CDA28876.1

3. Lead (Pb+2) ABC transporter
   Pb [cytosol] + H2O [cytosol] + ATP [cytosol] => Pb [extracellular space] + ADP [cytosol] + Phosphate [cytosol] + H+ [cytosol]
   Genes: CDA28063.1 or CDA28793.1 or CDA28061.1

4. salicin transport via PEP:Pyr PTS
   Phosphoenolpyruvate [cytosol] + Salicin [extracellular space] <=> Salicin-6P [cytosol] + Pyruvate [cytosol]
   Genes: CDA29826.1

5. D-glucosamine transport via PEP:Pyr PTS
   GLUM [extracellular space] + Phosphoenolpyruvate [cytosol] <=> D-Glucosamine phosphate [cytosol] + Pyruvate [cytosol]
   Genes: CDA29826.1

6. D-fructose transport via PEP:Pyr PTS
   D-Fructose [extracellular space] + Phosphoenolpyruvate [cytosol] <=> D-fructose-1-phosphate [cytosol] + Pyruvate [cytosol]
   Genes: CDA29824.1 or CDA29822.1 or (CDA29823.1 and CDA29826.1 and CDA29823.1 and CDA29823.1)

7. mannitol transport via PEP:Pyr PTS
   D-Mannitol [extracellular space] + Phosphoenolpyruvate [cytosol] <=> D-mannitol-1-phosphate [cytosol] + Pyruvate [cytosol]
   Genes: CDA29826.1

8. maltose transport via PEP:Pyr PTS
   Maltose [extracellular space] + Phosphoenolpyruvate [cytosol] <=> maltose-6-phosphate [cytosol] + Pyruvate [cytosol]
   Genes: CDA29826.1

9. sucrose transport via PEP:Pyr PTS
   Sucrose [extracellular space] + Phosphoenolpyruvate [cytosol] <=> 6-Phosphosucrose [cytosol] + Pyruvate [cytosol]
   Genes: CDA29826.1

10. Galactitol transport via PEP:Pyr PTS
   Dulcose [extracellular space] + Phosphoenolpyruvate [cytosol] <=> Galactitol 1-phosphate [cytosol] + Pyruvate [cytosol]
   Genes: CDA29826.1

11. N-Acetyl-D-glucosamine transport via PEP:Pyr PTS
   N-Acetyl-D-glucosamine [extracellular space] + Phosphoenolpyruvate [cytosol] <=> Pyruvate [cytosol] + N-Acetyl-D-glucosamine 6-phosphate [cytosol]
   Genes: CDA29826.1

12. arbutin transport via PEP:Pyr PTS
   Ursin [extracellular space] + Phosphoenolpyruvate [cytosol] <=> Arbutin-6P [cytosol] + Pyruvate [cytosol]
   Genes: CDA29826.1

13. D-sorbitol transport via PEP:Pyr PTS (periplasm)
   Sorbitol [extracellular space] + Phosphoenolpyruvate [cytosol] <=> Sorbitol 6-phosphate [cytosol] + Pyruvate [cytosol]
   Genes: CDA29826.1

14. D-mannose transport via PEP:Pyr PTS
   D-Mannose [extracellular space] + Phosphoenolpyruvate [cytosol] <=> D-mannose-6-phosphate [cytosol] + Pyruvate [cytosol]
   Genes: CDA29826.1

15. D-glucose transport via PEP:Pyr PTS
   D-Glucose [extracellular space] + Phosphoenolpyruvate [cytosol] <=> D-glucose-6-phosphate [cytosol] + Pyruvate [cytosol]
   Genes: CDA29826.1 or CDA29549.1 or CDA29825.1 or CDA29440.1

16. trehalose transport via PEP:Pyr PTS
   TRHL [extracellular space] + Phosphoenolpyruvate [cytosol] <=> Trehalose 6-phosphate [cytosol] + Pyruvate [cytosol]
   Genes: CDA29826.1

17. Na+/Proline-L symporter
   L-Proline [extracellular space] + Na+ [extracellular space] <=> L-Proline [cytosol] + Na+ [cytosol]
   Genes: CDA30022.1 or CDA28958.1

18. Cadmium-translocating P-type ATPase, EC 3.6.3.3, 3.6.3.46, 3.A.3.-.-
   Cd2+ [cytosol] + H2O [cytosol] + ATP [cytosol] => Cd2+ [extracellular space] + ADP [cytosol] + Phosphate [cytosol] + H+ [cytosol]
   Genes: CDA28063.1 or CDA28793.1 or CDA28061.1

19. Na+/glutamate symport
   L-Glutamate [extracellular space] + Na+ [extracellular space] <=> L-Glutamate [cytosol] + Na+ [cytosol]
   Genes: CDA28963.1

20. calcium transport in/out via proton antiporter, EC 2.A.19.-.-
   Ca2+ [cytosol] + H+ [extracellular space] <=> Ca2+ [extracellular space] + H+ [cytosol]
   Genes: CDA28354.1

21. chromate transport out via proton antiport, EC 2.A.51.-.-
   chromate [cytosol] + H+ [extracellular space] <=> chromate [extracellular space] + H+ [cytosol]
   Genes: CDA29420.1 or CDA29419.1

22. Ammonia transport via diffusion
   NH3 [extracellular space] <=> NH3 [cytosol]
   Genes: CDA28291.1

23. potassium irreversible transport via proton symporter, EC 2.A.37.-.-
   K+ [extracellular space] + H+ [extracellular space] <=> K+ [cytosol] + H+ [cytosol]
   Genes: CDA28058.1 or CDA28057.1

24. phosphate-transporting ATPase, EC 3.6.3.27, 3.A.1.7.-, 7.3.2.1
   Phosphate [extracellular space] + H2O [cytosol] + ATP [cytosol] => ADP [cytosol] + 2 Phosphate [cytosol] + H+ [cytosol]
   Genes: CDA29161.1 or CDA29128.1 or CDA29446.1 or CDA29103.1 or CDA29102.1 or CDA29101.1 or CDA29104.1

25. nonpolar-amino-acid-transporting ATPase, EC 3.6.3.22
   L-Methionine [extracellular space] + H2O [cytosol] + ATP [cytosol] => L-Methionine [cytosol] + ADP [cytosol] + Phosphate [cytosol] + H+ [cytosol]
   Genes: CDA28878.1 or (CDA28877.1 and CDA28876.1)

26. zinc transport via ABC system, EC 3.A.1.15.-, 7.2.2.s
   Zn2+ [extracellular space] + H2O [cytosol] + ATP [cytosol] => Zn2+ [cytosol] + ADP [cytosol] + Phosphate [cytosol] + H+ [cytosol]
   Genes: CDA28325.1 or CDA28327.1 or CDA28326.1

27. spermidine transport via ABC system, EC 3.6.3.31
   Spermidine [extracellular space] + H2O [cytosol] + ATP [cytosol] => Spermidine [cytosol] + ADP [cytosol] + Phosphate [cytosol] + H+ [cytosol]
   Genes: CDA29789.1 or CDA29791.1 or CDA29790.1

28. Pantothenate sodium symporter (periplasm)
   PAN [extracellular space] + Na+ [extracellular space] <=> PAN [cytosol] + Na+ [cytosol]
   Genes: CDA28755.1

29. D-methionine transport via ABC system, EC 7.4.2.j
   D-Methionine [extracellular space] + H2O [cytosol] + ATP [cytosol] => D-Methionine [cytosol] + ADP [cytosol] + Phosphate [cytosol] + H+ [cytosol]
   Genes: CDA28877.1 and CDA28876.1

30. putrescine transport via ABC system, EC 3.6.3.31
   Putrescine [extracellular space] + H2O [cytosol] + ATP [cytosol] => ADP [cytosol] + Phosphate [cytosol] + H+ [cytosol] + Putrescine [cytosol]
   Genes: CDA29789.1 or CDA29791.1 or CDA29790.1

31. riboflavin transport in via proton symport
   Riboflavin [extracellular space] + H+ [extracellular space] <=> H+ [cytosol] + Riboflavin [cytosol]
   Genes: CDA28272.1

32. iron (II) transport via diffusion (extracellular to periplasm)
   Fe2+ [cytosol] <=> Fe2+ [extracellular space]
   Genes: CDA28413.1 or CDA28789.1

33. monosaccharide-transporting ATPase, EC 3.6.3.17
   Thyminose [extracellular space] + H2O [cytosol] + ATP [cytosol] => Thyminose [cytosol] + ADP [cytosol] + Phosphate [cytosol] + H+ [cytosol]
   Genes: CDA28342.1

34. Maltose-ABC transport, EC 3.6.3.18, 3.6.3.19, 3.A.1.1.-
   H2O [cytosol] + ATP [cytosol] + Maltose [extracellular space] => ADP [cytosol] + Phosphate [cytosol] + H+ [cytosol] + Maltose [cytosol]
   Genes: CDA29972.1 or CDA29085.1 or CDA28579.1 or CDA28580.1 or CDA29495.1 or CDA28034.1 or CDA29086.1

35. formate transport in via proton symport
   Formate [extracellular space] + H+ [extracellular space] <=> Formate [cytosol] + H+ [cytosol]
   Genes: CDA28921.1 or CDA28437.1

36. Proton sodium antiport
   H+ [cytosol] + Na+ [extracellular space] <=> H+ [extracellular space] + Na+ [cytosol]
   Genes: CDA28121.1 or CDA28347.1 or CDA29816.1 or CDA28121.1 or CDA28347.1 or CDA29816.1 or CDA28354.1

37. L-methionine S-oxide transport via ABC system
   L-Methionine S-oxide [extracellular space] + H2O [cytosol] + ATP [cytosol] => L-Methionine S-oxide [cytosol] + ADP [cytosol] + Phosphate [cytosol] + H+ [cytosol]
   Genes: CDA28877.1 and CDA28876.1

38. Mercury (Hg+2) ABC transporter (periplasm)
   Hg2+ [cytosol] + H2O [cytosol] + ATP [cytosol] => Hg2+ [extracellular space] + ADP [cytosol] + Phosphate [cytosol] + H+ [cytosol]
   Genes: CDA28063.1 or CDA28793.1 or CDA28061.1

39. phosphate transport in/out via three Na+ symporter, EC 2.A.58.-.-
   Phosphate [extracellular space] + 3 Na+ [extracellular space] <=> Phosphate [cytosol] + 3 Na+ [cytosol]
   Genes: CDA29107.1 or CDA28586.1

40. sulfate transport in via proton symport, EC 2.A.53.-.-
   Sulfate [extracellular space] + H+ [extracellular space] <=> Sulfate [cytosol] + H+ [cytosol]
   Genes: CDA29339.1

41. Biotin ABC transporter
   BIOT [extracellular space] + H2O [cytosol] + ATP [cytosol] => ADP [cytosol] + Phosphate [cytosol] + H+ [cytosol] + BIOT [cytosol]
   Genes: CDA28790.1

42. potassium transport out via proton antiport, EC 2.A.37.-.-
   H+ [extracellular space] + K+ [cytosol] <=> H+ [cytosol] + K+ [extracellular space]
   Genes: CDA29992.1

43. Uracil permease, EC 2.A.40.-.-
   Uracil [extracellular space] + H+ [extracellular space] <=> H+ [cytosol] + Uracil [cytosol]
   Genes: CDA28375.1

44. ATP phosphohydrolase (polar-amino-acid-importing), EC 3.6.3.21, 7.4.2.1
   L-Glutamine [extracellular space] + H2O [cytosol] + ATP [cytosol] => ADP [cytosol] + Phosphate [cytosol] + L-Glutamine [cytosol] + H+ [cytosol]
   Genes: CDA28875.1 or CDA28240.1

45. H2Ot5
   H2O [cytosol] => H2O [extracellular space]

46. Mg2+-importing ATPase, EC 3.6.3.2, 7.2.2.m
   Mg [extracellular space] + H2O [cytosol] + ATP [cytosol] => Mg [cytosol] + ADP [cytosol] + Phosphate [cytosol] + H+ [cytosol]

47. ATP phosphohydrolase (ferric-ion-transporting), EC 3.6.3.30, 7.2.2.e
   fe3 [extracellular space] + H2O [cytosol] + ATP [cytosol] => fe3 [cytosol] + ADP [cytosol] + Phosphate [cytosol] + H+ [cytosol]

48. O2 transport via diffusion
   O2 [extracellular space] <=> O2 [cytosol]

49. CO2 transporter via diffusion
   CO2 [extracellular space] <=> CO2 [cytosol]

50. ADNt2r
   H+ [extracellular space] + Adenosine [extracellular space] => H+ [cytosol] + Adenosine [cytosol]

51. Transport of 7,8-diaminononanoate, extracellular
   7-8-Diaminononanoate [cytosol] + H+ [cytosol] => H+ [extracellular space] + 7-8-Diaminononanoate [extracellular space]

52. S-adenosylmethionine permease SAM3
   S-Adenosyl-L-methionine [extracellular space] + H+ [extracellular space] => S-Adenosyl-L-methionine [cytosol] + H+ [cytosol]

53. Transport of deoxyadenosine, extracellular
   H+ [extracellular space] + Deoxyadenosine [extracellular space] => H+ [cytosol] + Deoxyadenosine [cytosol]

54. NADH dehydrogenase (demethylmenaquinone-8 & 2.8 protons), EC 1.6.5.3
   NAD [cytosol] + 2.8 H+ [extracellular space] + 2-Demethylmenaquinol 8 [cytosol] => NADH [cytosol] + 3.8 H+ [cytosol] + 2-Demethylmenaquinone 8 [cytosol]

55. Heme transport via ABC system
   H2O [cytosol] + ATP [cytosol] + Heme [extracellular space] => ADP [cytosol] + Phosphate [cytosol] + Heme [cytosol] + H+ [cytosol]

56. Thiamine transporter
   H+ [extracellular space] + Thiamin [extracellular space] => H+ [cytosol] + Thiamin [cytosol]

57. L-lysine transport in via proton symport (periplasm)
   L-Lysine [extracellular space] + H+ [extracellular space] => L-Lysine [cytosol] + H+ [cytosol]

58. L-tryptophan transport in via proton symport, EC 2.A.3.1.-
   L-Tryptophan [extracellular space] + H+ [extracellular space] => L-Tryptophan [cytosol] + H+ [cytosol]

59. manganese transport in via proton symport, EC 2.A.55.-.-
   Mn2+ [extracellular space] + H+ [extracellular space] => Mn2+ [cytosol] + H+ [cytosol]

60. cobalt (Co+2) transport via diffusion (extracellular to periplasm)
   Co2+ [extracellular space] => Co2+ [cytosol]

61. Transport of 8-amino-7-oxononanoate, extracellular
   H+ [extracellular space] + 8-Amino-7-oxononanoate [extracellular space] => H+ [cytosol] + 8-Amino-7-oxononanoate [cytosol]

62. folate transport via proton simport
   H+ [extracellular space] + Folate [extracellular space] => H+ [cytosol] + Folate [cytosol]

63. 1,2 diacylglycerol transport via flipping (periplasm to cytoplasm, n-C18:0)
   1,2-Diacyl-sn-glycerol dioctadecanoyl [extracellular space] => 1,2-Diacyl-sn-glycerol dioctadecanoyl [cytosol]

64. L-cystine transport via ABC system, EC 3.A.1.3.-
   H2O [cytosol] + ATP [cytosol] + L-Cystine [extracellular space] => ADP [cytosol] + Phosphate [cytosol] + H+ [cytosol] + L-Cystine [cytosol]

65. Reduced glutathione via ABC system (periplasm), EC 7.4.2.i
   H2O [cytosol] + ATP [cytosol] + GSH [extracellular space] => ADP [cytosol] + Phosphate [cytosol] + GSH [cytosol] + H+ [cytosol]

66. Chloride/proton antiport
   H+ [cytosol] + 2 Cl- [extracellular space] => H+ [extracellular space] + 2 Cl- [cytosol]

67. magnesium (Mg+2) transport in/out via proton antiport (periplasm)
   2 H+ [cytosol] + Mg [extracellular space] => 2 H+ [extracellular space] + Mg [cytosol]

68. TRANS-RXNBWI-115525
   H+ [cytosol] + fe3 [extracellular space] => H+ [extracellular space] + fe3 [cytosol]

69. Nitrate reductase (Ubiquinol-8), EC 1.7.99.4
   H+ [extracellular space] + Nitrate [cytosol] + Ubiquinol-8 [cytosol] => H2O [cytosol] + Nitrite [cytosol] + Ubiquinone-8 [cytosol]

70. Copper transport via ABC system
   Cu2+ [extracellular space] + H2O [cytosol] + ATP [cytosol] => Cu2+ [cytosol] + ADP [cytosol] + Phosphate [cytosol] + H+ [cytosol]
   Genes: CDA28063.1 or CDA28793.1 or CDA28061.1

71. Copper-transporting ATPase, EC 3.6.3.-, 3.6.3.4, 3.A.3.-.-
   H2O [cytosol] + ATP [cytosol] + Cu2+ [cytosol] => ADP [cytosol] + Phosphate [cytosol] + Cu2+ [extracellular space] + H+ [cytosol]
   Genes: CDA28063.1 or CDA28793.1 or CDA28061.1

72. monosaccharide-transporting ATPase, EC 3.6.3.17
   D-Ribose [extracellular space] + H2O [cytosol] + ATP [cytosol] => ADP [cytosol] + Phosphate [cytosol] + H+ [cytosol] + D-Ribose [cytosol]
   Genes: CDA28342.1 or CDA28340.1

73. D-ribose transport out via ABC system, EC 3.A.1.2.-
   H2O [cytosol] + ATP [cytosol] + D-Ribose [cytosol] => ADP [cytosol] + Phosphate [cytosol] + H+ [cytosol] + D-Ribose [extracellular space]
   Genes: CDA28342.1

74. cytochrome-aa oxidase (2 protons translocated)
   cytochrome-aa-red [cytosol] + 0.5 O2 [cytosol] + 4 H+ [cytosol] => cytochrome-aa-ox [cytosol] + H2O [cytosol] + 2 H+ [extracellular space]

75. cytochrome-aa reductase (menaquinol: 2 protons)
   Menaquinol 8 [cytosol] + cytochrome-aa-ox [cytosol] => 2 H+ [extracellular space] + Menaquinone 8 [cytosol] + cytochrome-aa-red [cytosol]